Glycerolipid and Glycerophospholipid Metabolism in Bacteria in an organism or community that the file does not name
Subsystem of AAA023J06Balanced (celawson87/reverseEcology), a genome-scale metabolic model of an organism or community that the file does not name. It holds 26 reactions and 3 genes.

reaction | equation | compartment | EC | gene rule | PMID
rxn10225: isohexadecanoyl-phosphatidate cytidylyltransferase | 1,2-diisohexadecanoyl-sn-glycerol 3-phosphate + CTP <=> PPi + CDP-1,2-diisohexadecanoylglycerol | cytoplasm | 2.7.7.41 | kb|g.236154.CDS.285 | -
rxn10264: isohexadecanoyl-CDPdiacylglycerol:sn-glycerol-3-phosphate 3-phosphatidyltransferase | CDP-1,2-diisohexadecanoylglycerol + Glycerol-3-phosphate <=> CMP + Diisohexadecanoylphosphatidylglycerophosphate | cytoplasm | 2.7.8.5 | kb|g.236154.CDS.238 or kb|g.236154.CDS.522 | -
rxn08311: CDP-diacylglycerol synthetase (n-C18:0) | CTP + 1,2-dioctadecanoyl-sn-glycerol 3-phosphate <=> PPi + CDP-1,2-dioctadecanoylglycerol | cytoplasm | 2.7.7.41 | kb|g.236154.CDS.285 | -
rxn09113: Phosphatidylglycerol synthase (n-C18:0) | Glycerol-3-phosphate + CDP-1,2-dioctadecanoylglycerol <=> CMP + Phosphatidylglycerophosphate dioctadecanoyl | cytoplasm | 2.7.8.5 | kb|g.236154.CDS.238 or kb|g.236154.CDS.522 | -
rxn10221: anteisoheptadecanoyl-phosphatidate cytidylyltransferase | 1,2-dianteisoheptadecanoyl-sn-glycerol 3-phosphate + CTP <=> PPi + CDP-1,2-dianteisoheptadecanoylglycerol | cytoplasm | 2.7.7.41 | kb|g.236154.CDS.285 | -
rxn10260: anteisoheptadecanoyl-CDPdiacylglycerol:sn-glycerol-3-phosphate 3-phosphatidyltransferase | Glycerol-3-phosphate + CDP-1,2-dianteisoheptadecanoylglycerol <=> CMP + Dianteisoheptadecanoylphosphatidylglycerophosphate | cytoplasm | 2.7.8.5 | kb|g.236154.CDS.238 or kb|g.236154.CDS.522 | -
rxn08308: CDP-diacylglycerol synthetase (n-C14:1) | CTP + 1,2-ditetradec-7-enoyl-sn-glycerol 3-phosphate <=> PPi + CDP-1,2-ditetradec-7-enoylglycerol | cytoplasm | 2.7.7.41 | kb|g.236154.CDS.285 | -
rxn09110: Phosphatidylglycerol synthase (n-C14:1) | Glycerol-3-phosphate + CDP-1,2-ditetradec-7-enoylglycerol <=> CMP + Phosphatidylglycerophosphate ditetradec-7-enoyl | cytoplasm | 2.7.8.5 | kb|g.236154.CDS.238 or kb|g.236154.CDS.522 | -
rxn08309: CDP-diacylglycerol synthetase (n-C16:0) | CTP + 1,2-dihexadecanoyl-sn-glycerol 3-phosphate <=> PPi + CDP-1,2-dihexadecanoylglycerol | cytoplasm | 2.7.7.41 | kb|g.236154.CDS.285 | -
rxn09111: Phosphatidylglycerol synthase (n-C16:0) | Glycerol-3-phosphate + CDP-1,2-dihexadecanoylglycerol <=> CMP + Phosphatidylglycerophosphate dihexadecanoyl | cytoplasm | 2.7.8.5 | kb|g.236154.CDS.238 or kb|g.236154.CDS.522 | -
rxn08312: CDP-diacylglycerol synthetase (n-C18:1) | CTP + 1,2-dioctadec-11-enoyl-sn-glycerol 3-phosphate <=> PPi + CDP-1,2-dioctadec-11-enoylglycerol | cytoplasm | 2.7.7.41 | kb|g.236154.CDS.285 | -
rxn09114: Phosphatidylglycerol synthase (n-C18:1) | Glycerol-3-phosphate + CDP-1,2-dioctadec-11-enoylglycerol <=> CMP + Phosphatidylglycerophosphate dioctadec-11-enoyl | cytoplasm | 2.7.8.5 | kb|g.236154.CDS.238 or kb|g.236154.CDS.522 | -
rxn10222: isotetradecanoyl-phosphatidate cytidylyltransferase | CTP + 1,2-diisotetradecanoyl-sn-glycerol 3-phosphate <=> PPi + CDP-1,2-diisotetradecanoylglycerol | cytoplasm | 2.7.7.41 | kb|g.236154.CDS.285 | -
rxn10261: isotetradecanoyl-CDPdiacylglycerol:sn-glycerol-3-phosphate 3-phosphatidyltransferase | Glycerol-3-phosphate + CDP-1,2-diisotetradecanoylglycerol <=> CMP + Diisotetradecanoylphosphatidylglycerophosphate | cytoplasm | 2.7.8.5 | kb|g.236154.CDS.238 or kb|g.236154.CDS.522 | -
rxn08307: CDP-diacylglycerol synthetase (n-C14:0) | CTP + 1,2-ditetradecanoyl-sn-glycerol 3-phosphate <=> PPi + CDP-1,2-ditetradecanoylglycerol | cytoplasm | 2.7.7.41 | kb|g.236154.CDS.285 | -
rxn09109: Phosphatidylglycerol synthase (n-C14:0) | Glycerol-3-phosphate + CDP-1,2-ditetradecanoylglycerol <=> CMP + Phosphatidylglycerophosphate ditetradecanoyl | cytoplasm | 2.7.8.5 | kb|g.236154.CDS.238 or kb|g.236154.CDS.522 | -
rxn10223: isopentadecanoyl-phosphatidate cytidylyltransferase | CTP + 1,2-diisopentadecanoyl-sn-glycerol 3-phosphate <=> PPi + CDP-1,2-diisopentadecanoylglycerol | cytoplasm | 2.7.7.41 | kb|g.236154.CDS.285 | -
rxn10262: isopentadecanoyl-CDPdiacylglycerol:sn-glycerol-3-phosphate 3-phosphatidyltransferase | Glycerol-3-phosphate + CDP-1,2-diisopentadecanoylglycerol <=> CMP + Diisopentadecanoylphosphatidylglycerophosphate | cytoplasm | 2.7.8.5 | kb|g.236154.CDS.238 or kb|g.236154.CDS.522 | -
rxn08306: CDP-diacylglycerol synthetase (n-C12:0) | CTP + 1,2-didodecanoyl-sn-glycerol 3-phosphate <=> PPi + CDP-1,2-didodecanoylglycerol | cytoplasm | 2.7.7.41 | kb|g.236154.CDS.285 | -
rxn09108: Phosphatidylglycerol synthase (n-C12:0) | Glycerol-3-phosphate + CDP-1,2-didodecanoylglycerol <=> CMP + Phosphatidylglycerophosphate didodecanoyl | cytoplasm | 2.7.8.5 | kb|g.236154.CDS.238 or kb|g.236154.CDS.522 | -
rxn10224: anteisopentadecanoyl-phosphatidate cytidylyltransferase | CTP + 1,2-dianteisopentadecanoyl-sn-glycerol 3-phosphate <=> PPi + CDP-1,2-dianteisopentadecanoylglycerol | cytoplasm | 2.7.7.41 | kb|g.236154.CDS.285 | -
rxn10263: anteisopentadecanoyl-CDPdiacylglycerol:sn-glycerol-3-phosphate 3-phosphatidyltransferase | Glycerol-3-phosphate + CDP-1,2-dianteisopentadecanoylglycerol <=> CMP + Dianteisopentadecanoylphosphatidylglycerophosphate | cytoplasm | 2.7.8.5 | kb|g.236154.CDS.238 or kb|g.236154.CDS.522 | -
rxn08310: CDP-diacylglycerol synthetase (n-C16:1) | CTP + 1,2-dihexadec-9-enoyl-sn-glycerol 3-phosphate <=> PPi + CDP-1,2-dihexadec-9-enoylglycerol | cytoplasm | 2.7.7.41 | kb|g.236154.CDS.285 | -
rxn09112: Phosphatidylglycerol synthase (n-C16:1) | Glycerol-3-phosphate + CDP-1,2-dihexadec-9-enoylglycerol <=> CMP + Phosphatidylglycerophosphate dihexadec-9-enoyl | cytoplasm | 2.7.8.5 | kb|g.236154.CDS.238 or kb|g.236154.CDS.522 | -
rxn10220: isoheptadecanoyl-phosphatidate cytidylyltransferase | CTP + 1,2-diisoheptadecanoyl-sn-glycerol 3-phosphate <=> PPi + CDP-1,2-diisoheptadecanoylglycerol | cytoplasm | 2.7.7.41 | kb|g.236154.CDS.285 | -
rxn10259: isoheptadecanoyl-CDPdiacylglycerol:sn-glycerol-3-phosphate 3-phosphatidyltransferase | CDP-1,2-diisoheptadecanoylglycerol + Glycerol-3-phosphate <=> Diisoheptadecanoylphosphatidylglycerophosphate + CMP | cytoplasm | 2.7.8.5 | kb|g.236154.CDS.238 or kb|g.236154.CDS.522 | -